Lactobacillus reuteri strain LR0 (Tjmoutinho/Lactobacillus): Starch and sucrose metabolism
Organism: Limosilactobacillus reuteri
6 reactions and 5 genes.
The model file names no subsystems; reactions are grouped by the subsystem or pathway that their identifiers have in BiGG, VMH, KEGG or MetaCyc, so a group may be only a fragment of its pathway.

reaction | equation | compartment | EC | gene rule | PMID
rxn01966_c: alpha,alpha-Trehalose:orthophosphate beta-D-glucosyltransferase | Phosphate + TRHL <=> D-Glucose + beta-D-Glucose 1-phosphate | cytosol | 2.4.1.64 | 1598_._311_._peg_._533 | -
rxn01132_c: Maltose:phosphate 1-beta-D-glucosyltransferase | Phosphate + Maltose <=> D-Glucose + beta-D-Glucose 1-phosphate | cytosol | 2.4.1.8 | 1598_._311_._peg_._533 | -
rxn05746_c: Maltodextrin glucosidase (maltotriose) | H2O + Amylotriose <=> D-Glucose + Maltose | cytosol | 2.4.1.8, 3.2.1.20 | 1598_._311_._peg_._1467 | -
rxn00022_c: maltose glucohydrolase | H2O + Maltose => 2 D-Glucose | cytosol | 3.2.1.20 | 1598_._311_._peg_._1467 or 1598_._311_._peg_._1790 | -
rxn01967_c: beta-D-Glucose 1-phosphate 1,6-phosphomutase | beta-D-Glucose 1-phosphate <=> beta-D-Glucose 6-phosphate | cytosol | 5.4.2.6 | 1598_._311_._peg_._534 or 1598_._311_._peg_._534 | -
rxn00577_c: sucrose:phosphate alpha-D-glucosyltransferase | Phosphate + Sucrose <=> D-Fructose + Glucose-1-phosphate | cytosol | 2.4.1.7 | 1598_._311_._peg_._1279 | -